Bile acid metabolism in Enterococcus faecium 9731349 1
Subsystem of AGORA2 Enterococcus faecium 9731349 1, a genome-scale metabolic model of Enterococcus faecium 9731349 1, version 2.01. It holds 4 reactions and 4 genes.

1. Glycochenodeoxycholate hydrolysis by bile salt hydrolase (EC 3.5.1.24) (GCDCHOLBHSe)
   glycochenodeoxycholate + H2O => chenodeoxycholate + Glycine + H+  (extracellular space)
   Genes: 1157431.3.1843.peg or 1157431.3.1949.peg or 1157431.3.2464.peg or 1157431.3.666.peg

2. Glycocholate hydrolysis by bile salt hydrolase (EC 3.5.1.24) (GCHOLBHSe)
   glycocholate + H2O => Cholate + Glycine + H+  (extracellular space)
   Genes: 1157431.3.1843.peg or 1157431.3.1949.peg or 1157431.3.2464.peg or 1157431.3.666.peg

3. Taurochenodeoxycholate hydrolysis by bile salt hydrolase (EC 3.5.1.24, EC 3.5.1.74) (TCDCHOLBHSe)
   H2O + taurochenodeoxycholate => chenodeoxycholate + H+ + Taurine  (extracellular space)
   Genes: 1157431.3.1843.peg or 1157431.3.1949.peg or 1157431.3.2464.peg or 1157431.3.666.peg

4. Taurocholate hydrolysis by bile salt hydrolase (EC 3.5.1.24) (TCHOLBHSe)
   H2O + taurocholate => Cholate + H+ + Taurine  (extracellular space)
   Genes: 1157431.3.1843.peg or 1157431.3.1949.peg or 1157431.3.2464.peg or 1157431.3.666.peg

Genes: 1157431.3.1843.peg, 1157431.3.1949.peg, 1157431.3.2464.peg, 1157431.3.666.peg